Fatty acid metabolism - Micrococcus porci
KEGG pathway mpor01212
Organism: Micrococcus porci (Prokaryotes > Bacteria > Actinomycetota > Micrococcus)
Genes are placed on KEGG's reference pathway by orthology. The organism may not use every step.
Class: Pathway map

[beta-Oxidation (module M00087, complete in this genome)]
1. Palmitoyl-CoA => trans-Hexadec-2-enoyl-CoA. Palmitoyl-CoA + FAD <=> trans-Hexadec-2-enoyl-CoA + FADH2 (R01279, EC 1.3.3.6). Catalysed by acyl-CoA oxidase: KW076_08185.
2. trans-Hexadec-2-enoyl-CoA <=> (S)-3-Hydroxyhexadecanoyl-CoA. (S)-3-Hydroxyhexadecanoyl-CoA <=> trans-Hexadec-2-enoyl-CoA + H2O (R04738, EC 4.2.1.17). Catalysed by enoyl-CoA hydratase: KW076_00470; 3-hydroxyacyl-CoA dehydrogenase / enoyl-CoA hydratase / 3-hydroxybutyryl-CoA epimerase: KW076_03685.
3. (S)-3-Hydroxyhexadecanoyl-CoA <=> 3-Oxopalmitoyl-CoA. (S)-3-Hydroxyhexadecanoyl-CoA + NAD+ <=> 3-Oxopalmitoyl-CoA + NADH + H+ (R04737, EC 1.1.1.35). Catalysed by 3-hydroxyacyl-CoA dehydrogenase / enoyl-CoA hydratase / 3-hydroxybutyryl-CoA epimerase: KW076_03685.
4. 3-Oxopalmitoyl-CoA <=> Tetradecanoyl-CoA + Acetyl-CoA. Tetradecanoyl-CoA + Acetyl-CoA <=> CoA + 3-Oxopalmitoyl-CoA (R03991, EC 2.3.1.16). Catalysed by acetyl-CoA acyltransferase: KW076_04295.
5. Tetradecanoyl-CoA => trans-Tetradec-2-enoyl-CoA. Tetradecanoyl-CoA + FAD <=> trans-Tetradec-2-enoyl-CoA + FADH2 (R03990, EC 1.3.3.6). Catalysed by acyl-CoA oxidase: KW076_08185.
6. trans-Tetradec-2-enoyl-CoA <=> (S)-3-Hydroxytetradecanoyl-CoA. (S)-3-Hydroxytetradecanoyl-CoA <=> trans-Tetradec-2-enoyl-CoA + H2O (R04740, EC 4.2.1.17). Catalysed by enoyl-CoA hydratase: KW076_00470; 3-hydroxyacyl-CoA dehydrogenase / enoyl-CoA hydratase / 3-hydroxybutyryl-CoA epimerase: KW076_03685.
7. (S)-3-Hydroxytetradecanoyl-CoA <=> 3-Oxotetradecanoyl-CoA. (S)-3-Hydroxytetradecanoyl-CoA + NAD+ <=> 3-Oxotetradecanoyl-CoA + NADH (R04739, EC 1.1.1.35). Catalysed by 3-hydroxyacyl-CoA dehydrogenase / enoyl-CoA hydratase / 3-hydroxybutyryl-CoA epimerase: KW076_03685.
8. 3-Oxotetradecanoyl-CoA <=> Lauroyl-CoA + Acetyl-CoA. Lauroyl-CoA + Acetyl-CoA <=> CoA + 3-Oxotetradecanoyl-CoA (R03858, EC 2.3.1.16). Catalysed by acetyl-CoA acyltransferase: KW076_04295.
9. Lauroyl-CoA => 2-trans-Dodecenoyl-CoA. Lauroyl-CoA + FAD <=> 2-trans-Dodecenoyl-CoA + FADH2 (R03857, EC 1.3.3.6). Catalysed by acyl-CoA oxidase: KW076_08185.
10. 2-trans-Dodecenoyl-CoA <=> (S)-3-Hydroxydodecanoyl-CoA. (S)-3-Hydroxydodecanoyl-CoA <=> 2-trans-Dodecenoyl-CoA + H2O (R04170, EC 4.2.1.17). Catalysed by enoyl-CoA hydratase: KW076_00470; 3-hydroxyacyl-CoA dehydrogenase / enoyl-CoA hydratase / 3-hydroxybutyryl-CoA epimerase: KW076_03685.
11. (S)-3-Hydroxydodecanoyl-CoA <=> 3-Oxododecanoyl-CoA. (S)-3-Hydroxydodecanoyl-CoA + NAD+ <=> 3-Oxododecanoyl-CoA + NADH + H+ (R04741, EC 1.1.1.35). Catalysed by 3-hydroxyacyl-CoA dehydrogenase / enoyl-CoA hydratase / 3-hydroxybutyryl-CoA epimerase: KW076_03685.
12. 3-Oxododecanoyl-CoA <=> Decanoyl-CoA + Acetyl-CoA. Decanoyl-CoA + Acetyl-CoA <=> CoA + 3-Oxododecanoyl-CoA (R04742, EC 2.3.1.16). Catalysed by acetyl-CoA acyltransferase: KW076_04295.
13. Decanoyl-CoA => trans-Dec-2-enoyl-CoA. Decanoyl-CoA + FAD <=> trans-Dec-2-enoyl-CoA + FADH2 (R04754, EC 1.3.3.6). Catalysed by acyl-CoA oxidase: KW076_08185.
14. trans-Dec-2-enoyl-CoA <=> (S)-Hydroxydecanoyl-CoA. (S)-Hydroxydecanoyl-CoA <=> trans-Dec-2-enoyl-CoA + H2O (R04744, EC 4.2.1.17). Catalysed by enoyl-CoA hydratase: KW076_00470; 3-hydroxyacyl-CoA dehydrogenase / enoyl-CoA hydratase / 3-hydroxybutyryl-CoA epimerase: KW076_03685.
15. (S)-Hydroxydecanoyl-CoA <=> 3-Oxodecanoyl-CoA. Reaction R04743. No gene is listed for this step.
16. 3-Oxodecanoyl-CoA <=> Octanoyl-CoA + Acetyl-CoA. Octanoyl-CoA + Acetyl-CoA <=> CoA + 3-Oxodecanoyl-CoA (R03778, EC 2.3.1.16). Catalysed by acetyl-CoA acyltransferase: KW076_04295.
17. Octanoyl-CoA => trans-Oct-2-enoyl-CoA. Octanoyl-CoA + FAD <=> trans-Oct-2-enoyl-CoA + FADH2 (R03777, EC 1.3.3.6). Catalysed by acyl-CoA oxidase: KW076_08185.
18. trans-Oct-2-enoyl-CoA <=> (S)-3-Hydroxyoctanoyl-CoA. (S)-3-Hydroxyoctanoyl-CoA <=> trans-Oct-2-enoyl-CoA + H2O (R04746, EC 4.2.1.17). Catalysed by enoyl-CoA hydratase: KW076_00470; 3-hydroxyacyl-CoA dehydrogenase / enoyl-CoA hydratase / 3-hydroxybutyryl-CoA epimerase: KW076_03685.
19. (S)-3-Hydroxyoctanoyl-CoA <=> 3-Oxooctanoyl-CoA. (S)-3-Hydroxyoctanoyl-CoA + NAD+ <=> 3-Oxooctanoyl-CoA + NADH + H+ (R04745, EC 1.1.1.35). Catalysed by 3-hydroxyacyl-CoA dehydrogenase / enoyl-CoA hydratase / 3-hydroxybutyryl-CoA epimerase: KW076_03685.
20. 3-Oxooctanoyl-CoA <=> Hexanoyl-CoA + Acetyl-CoA. Hexanoyl-CoA + Acetyl-CoA <=> CoA + 3-Oxooctanoyl-CoA (R04747, EC 2.3.1.16). Catalysed by acetyl-CoA acyltransferase: KW076_04295.
21. Hexanoyl-CoA => trans-Hex-2-enoyl-CoA. Hexanoyl-CoA + FAD <=> trans-Hex-2-enoyl-CoA + FADH2 (R04751, EC 1.3.3.6). Catalysed by acyl-CoA oxidase: KW076_08185.
22. trans-Hex-2-enoyl-CoA <=> (S)-Hydroxyhexanoyl-CoA. (S)-Hydroxyhexanoyl-CoA <=> trans-Hex-2-enoyl-CoA + H2O (R04749, EC 4.2.1.17). Catalysed by enoyl-CoA hydratase: KW076_00470; 3-hydroxyacyl-CoA dehydrogenase / enoyl-CoA hydratase / 3-hydroxybutyryl-CoA epimerase: KW076_03685.
23. (S)-Hydroxyhexanoyl-CoA <=> 3-Oxohexanoyl-CoA. (S)-Hydroxyhexanoyl-CoA + NAD+ <=> 3-Oxohexanoyl-CoA + NADH + H+ (R04748, EC 1.1.1.35). Catalysed by 3-hydroxyacyl-CoA dehydrogenase / enoyl-CoA hydratase / 3-hydroxybutyryl-CoA epimerase: KW076_03685.
24. 3-Oxohexanoyl-CoA <=> Butanoyl-CoA + Acetyl-CoA. Acetyl-CoA + Butanoyl-CoA <=> CoA + 3-Oxohexanoyl-CoA (R01177, EC 2.3.1.16, 2.3.1.9). Catalysed by acetyl-CoA C-acetyltransferase: KW076_03650, KW076_03680, KW076_04295, KW076_08175, KW076_10485.
25. Butanoyl-CoA <=> Crotonoyl-CoA. Butanoyl-CoA + FAD <=> FADH2 + Crotonoyl-CoA (R01175, EC 1.3.3.6). Catalysed by acyl-CoA oxidase: KW076_08185.
26. Crotonoyl-CoA <=> (S)-3-Hydroxybutanoyl-CoA. (S)-3-Hydroxybutanoyl-CoA <=> Crotonoyl-CoA + H2O (R03026, EC 4.2.1.17). Catalysed by enoyl-CoA hydratase: KW076_00470; 3-hydroxyacyl-CoA dehydrogenase / enoyl-CoA hydratase / 3-hydroxybutyryl-CoA epimerase: KW076_03685.
27. (S)-3-Hydroxybutanoyl-CoA <=> Acetoacetyl-CoA. (S)-3-Hydroxybutanoyl-CoA + NAD+ <=> Acetoacetyl-CoA + NADH + H+ (R01975, EC 1.1.1.35). Catalysed by 3-hydroxyacyl-CoA dehydrogenase / enoyl-CoA hydratase / 3-hydroxybutyryl-CoA epimerase: KW076_03685.
28. Acetoacetyl-CoA <=> Acetyl-CoA. 2 Acetyl-CoA <=> CoA + Acetoacetyl-CoA (R00238, EC 2.3.1.16, 2.3.1.9). Catalysed by acetyl-CoA C-acetyltransferase: KW076_03650, KW076_03680, KW076_04295, KW076_08175, KW076_10485.

[Fatty acid biosynthesis, initiation (module M00082, partly present)]
1. Acetyl-CoA => Malonyl-CoA. ATP + Acetyl-CoA + HCO3- <=> ADP + Orthophosphate + Malonyl-CoA (R00742, EC 6.4.1.2). Catalysed by acetyl-CoA/propionyl-CoA/long-chain acyl-CoA carboxylase, biotin carboxylase, biotin carboxyl carrier protein: KW076_04435, KW076_11455.
2. Malonyl-CoA => Malonyl-[acyl-carrier protein]. Malonyl-CoA + Acyl-carrier protein <=> CoA + Malonyl-[acyl-carrier protein] (R01626, EC 2.3.1.39). Catalysed by [acyl-carrier-protein] S-malonyltransferase: KW076_09645.
3. From the substrate of step 1: Acetyl-CoA => Acetyl-[acyl-carrier protein]. Reaction R01624. No gene is listed for this step.
4. Acetyl-[acyl-carrier protein] + Malonyl-[acyl-carrier protein] => Acetoacetyl-[acp]. Acetyl-[acyl-carrier protein] + Malonyl-[acyl-carrier protein] <=> Acetoacetyl-[acp] + CO2 + Acyl-carrier protein (R04355, EC 2.3.1.179). Catalysed by 3-oxoacyl-[acyl-carrier-protein] synthase II: KW076_09660.
Alternative to steps 3-4: Acetyl-CoA + Malonyl-[acyl-carrier protein] => Acetoacetyl-[acp]. Acetyl-CoA + Malonyl-[acyl-carrier protein] <=> Acetoacetyl-[acp] + CoA + CO2 (R10707, EC 2.3.1.180). Catalysed by 3-oxoacyl-[acyl-carrier-protein] synthase III: KW076_09650.

[Further reactions]
Acetoacetyl-[acp] => (3R)-3-Hydroxybutanoyl-[acyl-carrier protein]. (3R)-3-Hydroxybutanoyl-[acyl-carrier protein] + NADP+ <=> Acetoacetyl-[acp] + NADPH + H+ (R04533, EC 1.1.1.100). Catalysed by 3-oxoacyl-[acyl-carrier protein] reductase: fabG (KW076_02210), KW076_08170, fabG (KW076_08240).
Butyryl-[acp] + Malonyl-[acyl-carrier protein] => 3-Oxohexanoyl-[acp]. Butyryl-[acp] + Malonyl-[acyl-carrier protein] <=> 3-Oxohexanoyl-[acp] + CO2 + Acyl-carrier protein (R04952, EC 2.3.1.179). Catalysed by 3-oxoacyl-[acyl-carrier-protein] synthase II: KW076_09660.
3-Oxohexanoyl-[acp] => (3R)-3-Hydroxyhexanoyl-[acyl-carrier protein]. (3R)-3-Hydroxyhexanoyl-[acyl-carrier protein] + NADP+ <=> 3-Oxohexanoyl-[acp] + NADPH + H+ (R04953, EC 1.1.1.100). Catalysed by 3-oxoacyl-[acyl-carrier protein] reductase: fabG, KW076_08170.
Hexanoyl-[acp] + Malonyl-[acyl-carrier protein] => 3-Oxooctanoyl-[acp]. Hexanoyl-[acp] + Malonyl-[acyl-carrier protein] <=> 3-Oxooctanoyl-[acp] + CO2 + Acyl-carrier protein (R04957, EC 2.3.1.179). Catalysed by 3-oxoacyl-[acyl-carrier-protein] synthase II: KW076_09660.
3-Oxooctanoyl-[acp] => (3R)-3-Hydroxyoctanoyl-[acyl-carrier protein]. (3R)-3-Hydroxyoctanoyl-[acyl-carrier protein] + NADP+ <=> 3-Oxooctanoyl-[acp] + NADPH + H+ (R04536, EC 1.1.1.100). Catalysed by 3-oxoacyl-[acyl-carrier protein] reductase: fabG, KW076_08170.
Octanoyl-[acp] + Malonyl-[acyl-carrier protein] => 3-Oxodecanoyl-[acp]. Octanoyl-[acp] + Malonyl-[acyl-carrier protein] <=> 3-Oxodecanoyl-[acp] + CO2 + Acyl-carrier protein (R04960, EC 2.3.1.179). Catalysed by 3-oxoacyl-[acyl-carrier-protein] synthase II: KW076_09660.
3-Oxodecanoyl-[acp] => (3R)-3-Hydroxydecanoyl-[acyl-carrier protein]. (3R)-3-Hydroxydecanoyl-[acyl-carrier protein] + NADP+ <=> 3-Oxodecanoyl-[acp] + NADPH (R04534, EC 1.1.1.100). Catalysed by 3-oxoacyl-[acyl-carrier protein] reductase: fabG, KW076_08170.
Decanoyl-[acp] + Malonyl-[acyl-carrier protein] => 3-Oxododecanoyl-[acp]. Decanoyl-[acp] + Malonyl-[acyl-carrier protein] <=> 3-Oxododecanoyl-[acp] + CO2 + Acyl-carrier protein (R04963, EC 2.3.1.179). Catalysed by 3-oxoacyl-[acyl-carrier-protein] synthase II: KW076_09660.
3-Oxododecanoyl-[acp] => (3R)-3-Hydroxydodecanoyl-[acyl-carrier protein]. (3R)-3-Hydroxydodecanoyl-[acyl-carrier protein] + NADP+ <=> 3-Oxododecanoyl-[acp] + NADPH + H+ (R04964, EC 1.1.1.100). Catalysed by 3-oxoacyl-[acyl-carrier protein] reductase: fabG, KW076_08170.
Dodecanoyl-[acyl-carrier protein] + Malonyl-[acyl-carrier protein] => 3-Oxotetradecanoyl-[acp]. Dodecanoyl-[acyl-carrier protein] + Malonyl-[acyl-carrier protein] <=> 3-Oxotetradecanoyl-[acp] + CO2 + Acyl-carrier protein (R04726, EC 2.3.1.179). Catalysed by 3-oxoacyl-[acyl-carrier-protein] synthase II: KW076_09660.
3-Oxotetradecanoyl-[acp] => (3R)-3-Hydroxytetradecanoyl-[acyl-carrier protein]. (3R)-3-Hydroxytetradecanoyl-[acyl-carrier protein] + NADP+ <=> 3-Oxotetradecanoyl-[acp] + NADPH + H+ (R04566, EC 1.1.1.100). Catalysed by 3-oxoacyl-[acyl-carrier protein] reductase: fabG, KW076_08170.
Tetradecanoyl-[acp] + Malonyl-[acyl-carrier protein] => 3-Oxohexadecanoyl-[acp]. Tetradecanoyl-[acp] + Malonyl-[acyl-carrier protein] <=> 3-Oxohexadecanoyl-[acp] + CO2 + Acyl-carrier protein (R04968, EC 2.3.1.179). Catalysed by 3-oxoacyl-[acyl-carrier-protein] synthase II: KW076_09660.
3-Oxohexadecanoyl-[acp] => (3R)-3-Hydroxypalmitoyl-[acyl-carrier protein]. (3R)-3-Hydroxypalmitoyl-[acyl-carrier protein] + NADP+ <=> 3-Oxohexadecanoyl-[acp] + NADPH + H+ (R04543, EC 1.1.1.100). Catalysed by 3-oxoacyl-[acyl-carrier protein] reductase: fabG, KW076_08170.
(6Z,9Z,12Z,15Z,18Z,21Z)-Tetracosahexaenoyl-CoA => (2E,6Z,9Z,12Z,15Z,18Z,21Z)-Tetracosaheptaenoyl-CoA. (6Z,9Z,12Z,15Z,18Z,21Z)-Tetracosahexaenoyl-CoA + Oxygen <=> (2E,6Z,9Z,12Z,15Z,18Z,21Z)-Tetracosaheptaenoyl-CoA + Hydrogen peroxide (R07934, EC 1.3.3.6). Catalysed by acyl-CoA oxidase: KW076_08185.
(6Z,9Z,12Z,15Z,18Z)-Tetracosapentaenoyl-CoA => (2E,6Z,9Z,12Z,15Z,18Z)-Tetracosahexaenoyl-CoA. (6Z,9Z,12Z,15Z,18Z)-Tetracosapentaenoyl-CoA + Oxygen <=> (2E,6Z,9Z,12Z,15Z,18Z)-Tetracosahexaenoyl-CoA + Hydrogen peroxide (R07950, EC 1.3.3.6). Catalysed by acyl-CoA oxidase: KW076_08185.
Hexadecanoic acid => Palmitoyl-CoA. ATP + Hexadecanoic acid + CoA <=> AMP + Palmitoyl-CoA + Diphosphate (R01280, EC 6.2.1.3). Catalysed by long-chain-fatty-acid---CoA ligase: KW076_02180, KW076_03700, KW076_03730, KW076_07115, KW076_11740.
Hexadecanoyl-[acp] => 3-Oxostearoyl-[acp]. Hexadecanoyl-[acp] + Malonyl-[acyl-carrier protein] <=> 3-Oxostearoyl-[acp] + Acyl-carrier protein + CO2 (R07762, EC 2.3.1.179). Catalysed by 3-oxoacyl-[acyl-carrier-protein] synthase II: KW076_09660.
3-Oxostearoyl-[acp] => (3R)-3-Hydroxyoctadecanoyl-[acyl-carrier protein]. 3-Oxostearoyl-[acp] + NADPH + H+ <=> (3R)-3-Hydroxyoctadecanoyl-[acyl-carrier protein] + NADP+ (R07763, EC 1.1.1.100). Catalysed by 3-oxoacyl-[acyl-carrier protein] reductase: fabG, KW076_08170.

[Modules complete in this genome]
beta-Oxidation, acyl-CoA synthesis (M00086)
beta-Oxidation (M00087)
